One subsystem of SRR9205536.asm1 (Gibbons-Lab/2021_microbiome_course_data), a genome-scale metabolic model of an organism or community that the file does not name: 5 reactions and 5 genes.
The model file names no subsystems; reactions are grouped by the subsystem or pathway that their identifiers have in BiGG, VMH, KEGG or MetaCyc, so a group may be only a fragment of its pathway.

1. Malic enzyme (NAD), EC 1.1.1.38, 1.1.1.39
   L-Malate + NAD+ -> CO2 + NADH + Pyruvate  (cytosol)
   Genes: k141_35_40

2. Malic enzyme (NADP), EC 1.1.1.40
   L-Malate + NADP+ -> CO2 + NADPH + Pyruvate  (cytosol)
   Genes: k141_35_40

3. Inorganic diphosphatase, EC 3.6.1.1
   H2O + Diphosphate -> H+ + 2 Phosphate  (cytosol)
   Genes: k141_13_9 or k141_37_192 or k141_53_190

4. Inorganic triphosphatase, EC 3.6.1.25
   H2O + Inorganic triphosphate -> H+ + Phosphate + Diphosphate  (cytosol)
   Genes: k141_37_192

5. Phosphoenolpyruvate carboxykinase, EC 4.1.1.49
   ATP + Oxaloacetate -> ADP + CO2 + Phosphoenolpyruvate  (cytosol)
   Genes: k141_68_154

Genes: k141_35_40, k141_13_9, k141_37_192, k141_53_190, k141_68_154

Subsystem: Anaplerotic Reactions